KBase model GCF_000250635.1: Fructose and mannose metabolism
Organism: Saprospira grandis str. Lewin
4 reactions and 5 genes.
The model file names no subsystems; reactions are grouped by the subsystem or pathway that their identifiers have in BiGG, VMH, KEGG or MetaCyc, so a group may be only a fragment of its pathway.

- NADP + GDP-L-fucose ⇌ NADPH + H+ + GDP-4-dehydro-D-rhamnose in the cytosol. GDP-L-fucose:NADP+ 4-oxidoreductase (3,5-epimerizing) (EC 1.1.1.271), encoded by SGRA_RS16405.
- D-mannose-6-phosphate ⇌ D-Mannose1-phosphate in the cytosol. D-Mannose 6-phosphate 1,6-phosphomutase (EC 5.4.2.8), encoded by SGRA_RS14585 and SGRA_RS20130.
- GDP + D-Mannose1-phosphate ⇌ Phosphate + GDP-mannose in the cytosol. GDP:D-mannose-1-phosphate guanylyltransferase (EC 2.7.7.22), encoded by SGRA_RS08440.
- GDP-mannose → H2O + GDP-4-dehydro-D-rhamnose in the cytosol. GDP-mannose 4,6-hydro-lyase (GDP-4-dehydro-6-deoxy-D-mannose-forming) (EC 4.2.1.47), encoded by SGRA_RS16410.